One subsystem of Gut microbiome atlas model msp_0378, a genome-scale metabolic model of [Eubacterium] sp. CAG:156 (metagenomic species pangenome msp_0378): 5 reactions.
The model file names no subsystems; reactions are grouped by the subsystem or pathway that their identifiers have in BiGG, VMH, KEGG or MetaCyc, so a group may be only a fragment of its pathway.

reaction | equation | compartment | EC | gene rule | PMID
Isocitrate:NADP+ oxidoreductase (decarboxylating) | NADP + Isocitrate → NADPH + CO2 + 2-Oxoglutarate | cytosol | 1.1.1.42 | - | -
glutathione hydralase (periplasmic) | H2O + GSH ⇌ L-Glutamate + Cys-Gly | cytosol | 2.3.2.2, 3.4.11.4 | - | -
membrane alanyl aminopeptidase | H2O + Cys-Gly ⇌ Glycine + L-Cysteine | cytosol | 3.4.11.2, 3.4.11.1, 3.4.11.23, 3.4.13.3 | - | -
(5-Glutamyl)-peptide:amino-acid 5-glutamyltransferase | GSH + L-Amino acid ⇌ Cys-Gly + (5-L-Glutamyl)-L-amino acid | cytosol | 2.3.2.2 | - | -
S-adenosylmethioninamine:cadaverine 3-aminopropyltransferase | S-Adenosylmethioninamine + Cadaverine → H+ + 5-Methylthioadenosine + Aminopropylcadaverine | cytosol | 2.5.1.16 | - | -

Subsystem: Glutathione metabolism